Purine metabolism in Actinomyces neuii subsp neuii DSM 8576
Subsystem of EMBL GEMs Actinomyces neuii subsp neuii DSM 8576, a genome-scale metabolic model of Actinomyces neuii subsp neuii DSM 8576. It holds 3 reactions and 2 genes.
The model file names no subsystems; reactions are grouped by the subsystem or pathway that their identifiers have in BiGG, VMH, KEGG or MetaCyc, so a group may be only a fragment of its pathway.

1. Deoxyguanosine kinase, EC 2.7.1.113, 2.7.1.145, 2.7.1.74
   ATP + Deoxyguanosine → ADP + DGMP + H+  (cytosol)

2. Gnnuc, EC 3.2.2.8
   Guanosine + H2O → Guanine + D-Ribose  (cytosol)
   Genes: WP_024331743.1

3. Nucleoside diphosphate kinase  ATPIDP, EC 2.7.4.6
   ATP + IDP → ADP + ITP  (cytosol)
   Genes: WP_024331588.1